EMBL GEMs Staphylococcus capitis subsp capitis AYP1020: Transport, Outer Membrane
Organism: Staphylococcus capitis subsp capitis AYP1020
4 reactions.
The model file names no subsystems; reactions are grouped by the subsystem or pathway that their identifiers have in BiGG, VMH, KEGG or MetaCyc, so a group may be only a fragment of its pathway.

reaction | equation | compartment | EC | gene rule | PMID
2DHGLCNtex: Ketogluconate transport via diffusion  extracellular to periplasm | 2-Dehydro-D-gluconate [extracellular space] <-> 2-Dehydro-D-gluconate [periplasm] | several | - | - | -
ADNtex: Adenosine transport via diffusion (extracellular to periplasm) | Adenosine [extracellular space] <-> Adenosine [periplasm] | several | - | - | -
CATECHOLtex: Catechol transport via diffusion  extracellular to periplasm | Catechol [extracellular space] <-> Catechol [periplasm] | several | - | - | -
URItex: Uridine transport via diffusion (extracellular to periplasm) | Uridine [extracellular space] <-> Uridine [periplasm] | several | - | - | -